AGORA2 Streptococcus anginosus CCUG 39159, a genome-scale metabolic model of Streptococcus anginosus CCUG 39159: subsystems with one or two reactions

Benzoate degradation
1. 4-oxalocrotonate tautomerase (2HMCOXT), EC 5.3.2.6
   2-Hydroxymuconate <-> 4-Oxalocrotonate  (cytosol)
   Genes: WP_003034507.1 or HMPREF1043_RS02490
2. 4-carboxymuconolactone decarboxylase (CMLDC), EC 4.1.1.44
   2-Carboxy-2,5-dihydro-5-oxofuran-2-acetate + H+ -> 5-Oxo-4,5-dihydrofuran-2-acetate + CO2  (cytosol)
   Genes: HMPREF1043_RS06670 or WP_003036518.1

Carbon fixation pathways in prokaryotes
1. 3-Hydroxypropionyl-CoA hydro-lyase (3HPCOAHL)
   3-hydroxypropanoyl-CoA(4-) <-> H2O + acryloyl-CoA(4-)  (cytosol)
   Genes: WP_003033822.1

Aminobenzoate degradation
1. 4-Nitrophenyl phosphate phosphohydrolase (4NTPPH2), EC 3.1.3.1, 3.1.3.2, 3.1.3.41
   4-nitrophenyl phosphate(2-) + H2O -> H+ + phosphate + 4-Hydroxynitrobenzene, p-Nitrophenol  (cytosol)
   Genes: WP_025271696.1

Plant polysaccharide degradation
1. UDP-apiose:apigenin 7-O-beta-D-glucoside 2-O-beta-D-apiofuranosyltransferase (ABGAFT)
   Apigenin 7-O-beta-D-glucoside + UDP-apiose <-> Apigenin 7-O-[beta-D-apiosyl-(1->2)-beta-D-glucoside] + H+ + UDP  (cytosol)
   Genes: HMPREF1043_RS03190

Steroid metabolism
1. Acetyl-CoA:cortisol O-acetyltransferase (ACCOACORAT)
   Acetyl-CoA + cortisol <-> CoA + Hydrocortisone acetate  (cytosol)
   Genes: WP_003035131.1

Biotin metabolism
1. biotin-carboxyl-carrier-protein:carbon-dioxide ligase (ADP-forming) (BTNCLi)
   Holocarboxylase (biotin covalent bound to Lys residue of apoC) + ATP + Bicarbonate -> ADP + Carboxybiotin-carboxyl-carrier protein + H+ + phosphate  (cytosol)
   Genes: (unknown gene and HMPREF1043_RS01040 and HMPREF1043_RS01030 and HMPREF1043_RS07195) or WP_003036893.1

Atrazine degradation
1. biuret amidohydrolase (BUAMDH)
   Biuret + H2O <-> Allophanate + Ammonium  (cytosol)
   Genes: HMPREF1043_RS09220 or WP_003035443.1 or WP_003037739.1 or HMPREF1043_RS04595
2. Biuret amidohydrolase (BURTADH)
   Biuret + H2O + H+ <-> CO2 + Ammonium + Urea  (cytosol)
   Genes: WP_003037739.1 or HMPREF1043_RS04595 or WP_003035443.1 or HMPREF1043_RS09220

C5-branched dibasic acid metabolism
1. (3S)-citryl-CoA oxaloacetate-lyase (acetyl-CoA-forming) (CCOAOAAL)
   (3S)-Citryl-CoA <-> Acetyl-CoA + H+ + Oxaloacetate  (cytosol)
   Genes: WP_003038555.1
2. methyloxaloacetate carboxy-lyase (2-oxobutanoate-forming) (MOACL)
   2-Oxobutanoate + CO2 <-> H+ + Methyloxaloacetate  (cytosol)
   Genes: WP_003034071.1 or HMPREF1043_RS01680

Toluene degradation
1. 4-Carboxymethyl-4-methylbut-2-en-1,4-olide methylmutase (CMMBMM)
   4-Methylmuconolactone <-> 3-Methylmuconolactone  (cytosol)
   Genes: WP_003037056.1

Heme synthesis
1. Coproporphyrinogen Oxidase (O2 Required) (CPPPGO), EC 1.3.3.3
   Coproporphyrinogen III + 2 H+ + O2 -> 2 CO2 + 2 H2O + Protoporphyrinogen IX  (cytosol)
   Genes: HMPREF1043_RS04945

tRNA Charging
1. Glutamyl-tRNA synthetase (GLUTRS), EC 6.1.1.17
   ATP + L-glutamate + tRNA (Glu) -> AMP + L-Glutamyl-tRNA(Glu) + Diphosphate  (cytosol)
   Genes: HMPREF1043_RS00415

Geraniol degradation
1. geranial:NAD+ oxidoreductase (GRNLOR)
   H2O + NAD+ + trans-Citral <-> Geranic acid + 2 H+ + NADH  (cytosol)
   Genes: HMPREF1043_RS00720 or WP_003033542.1
2. 3-hydroxy-3-(4-methylpent-3-en-1-yl)glutaryl-CoA acetate-lyase (HMPGCOAAL)
   3-Hydroxy-3-(4-methylpent-3-en-1-yl)glutaryl-CoA <-> 7-Methyl-3-oxo-6-octenoyl-CoA + Acetate  (cytosol)
   Genes: WP_003036904.1 or HMPREF1043_RS07605

Terpenoid backbone biosynthesis
1. all-trans-Heptaprenyltransferase (HETT), EC 2.5.1.90
   all-trans-Heptaprenyl diphosphate + Isopentenyl diphosphate -> all-trans-Octaprenyl diphosphate + Diphosphate  (cytosol)
2. dimethylallyl-diphosphate:leachianone-G 2-dimethylallyltransferase (LCNGDMAT)
   Dimethylallyl diphosphate + Leachianone G <-> Diphosphate + Sophoraflavanone G  (cytosol)
   Genes: HMPREF1043_RS09390

Glycosphingolipid metabolism
1. Beta-Galactosidase (HMR_0819), EC 3.2.1.23
   gibberellin A1(1-) + H2O -> GA2 + D-Galactose  (cytosol)
   Genes: HMPREF1043_RS07715 or WP_003036956.1

Biosynthesis of siderophore group nonribosomal peptides
1. isochorismatase (ICHORT), EC 3.3.2.1
   H2O + Isochorismate -> 2,3-Dihydro-2,3-dihydroxybenzoate + Pyruvate  (cytosol)
   Genes: WP_003035540.1 or HMPREF1043_RS04430 or WP_003035579.1

Histone phosphorylation
1. [Protein]-L-serine epimerase (LSERE)
   Protein serine <-> [Protein]-D-serine  (cytosol)
   Genes: WP_003038626.1 or HMPREF1043_RS10860
2. ATP:protein-L-histidine N(pi)-phosphotransferase (PHPT)
   ATP + Protein histidine -> ADP + H+ + Protein N-pros-phosphohistidine  (cytosol)
   Genes: HMPREF1043_RS04120 or WP_003035323.1

Limonene and pinene degradation
1. cis-2-Methyl-5-isopropylhexa-2,5-dienal dehydrogenase (MIPHDDH)
   cis-2-Methyl-5-isopropylhexa-2,5-dienal + H2O + NAD+ <-> cis-2-Methyl-5-isopropylhexa-2,5-dienoic acid + 2 H+ + NADH  (cytosol)
   Genes: HMPREF1043_RS00720 or WP_003033542.1
2. trans-2-Methyl-5-isopropylhexa-2,5-dienal dehydrogenase (TMIPHDH)
   H2O + NAD+ + trans-2-Methyl-5-isopropylhexa-2,5-dienal <-> 2 H+ + NADH + trans-2-Methyl-5-isopropylhexa-2,5-dienoic acid  (cytosol)
   Genes: HMPREF1043_RS00720 or WP_003033542.1

Primary amine metabolism
1. N-Methyl-2-oxoglutaramate methylamidohydrolase (MOGMAH)
   H2O + N-Methyl-2-oxoglutaramate <-> 2-Oxoglutarate + methylammonium  (cytosol)
   Genes: WP_003036998.1 or WP_003033573.1 or WP_003036896.1

Cyanoamino acid metabolism
1. (Z)-phenylacetaldehyde-oxime hydro-lyase (PACALDOHL)
   (Z)-Phenylacetaldehyde oxime <-> Benzyl cyanide + H2O  (cytosol)
   Genes: HMPREF1043_RS04525 or WP_003035546.1

Oxidative phosphorylation
1. Inorganic Diphosphatase (PPA), EC 3.6.1.1
   H2O + Diphosphate -> H+ + 2 phosphate  (cytosol)
   Genes: (WP_003033936.1 or HMPREF1043_RS01475) or (WP_003035649.1 or HMPREF1043_RS05065)

Lipoate metabolism
1. RE1944 (RE1944C), EC 2.3.1.65
   ATP + Lipoate <-> lipoyl-AMP(1-) + Diphosphate  (cytosol)
   Genes: HMPREF1043_RS02640

Selenoamino acid metabolism
1. Se-Adenosylselenohomocysteine Hydrolase (SEAHCYSHYD), EC 3.3.1.1
   H2O + Se-Adenosylselenohomocysteine -> Adenosine + Selenohomocysteine  (cytosol)
   Genes: WP_003035540.1 or HMPREF1043_RS04430 or WP_003035579.1

ROS detoxification
1. Superoxide Dismutase (SPODM), EC 1.15.1.1
   2 H+ + 2 superoxide -> Hydrogen peroxide + O2  (cytosol)
   Genes: HMPREF1043_RS01855
2. hydrogen peroxide reductase (thioredoxin) (THIORDXi), EC 1.11.1.7
   Hydrogen peroxide + Reduced thioredoxin -> 2 H2O + Oxidized thioredoxin  (cytosol)
   Genes: HMPREF1043_RS03875 or HMPREF1043_RS01590

Taurine and hypotaurine metabolism
1. Hypotaurine:NAD+ Oxidoreductase (r0381)
   H2O + Hypotaurine + NAD+ <-> H+ + NADH + Taurine  (cytosol)
   Genes: WP_003037880.1
2. L-arginine:taurine amidinotransferase (TAUAT)
   L-arginine + Taurine <-> Ornithine + Taurocyamine  (cytosol)
   Genes: HMPREF1043_RS05815 or HMPREF1043_RS04725 or WP_003035517.1

Others
1. triphosphoribosyl-dephospho-CoA synthase (TPRDPCOAS)
   ATP + Dephospho-CoA + H+ <-> Adenine + 2-(5-triphosphoribosyl)-3-dephospho-CoA  (cytosol)
   Genes: WP_020999498.1 or HMPREF1043_RS04995 or HMPREF1043_RS01520
2. Peptide-methionine thioredoxin-disulfide S-oxidoreductase (TRDOXOX)
   H2O + Peptide-L-methionine + Oxidized thioredoxin <-> Peptide-L-methionine (R)-S-oxide + Reduced thioredoxin  (cytosol)
   Genes: WP_003038887.1 or HMPREF1043_RS02420 or HMPREF1043_RS11425

CoA catabolism
1. ATP:Pantothenate 4-Phosphotransferase (r0679), EC 2.7.1.33
   N-[(R)-pantothenoyl]-L-cysteinate + ATP <-> N-((R)-4-Phosphopantothenoyl)-L-cysteine + ADP + H+  (cytosol)
   Genes: HMPREF1043_RS07015

Bile acid synthesis
1. Alcohol Dehydrogenase Bile Acid Biosynthesis (r0739)
   NAD+ + 5beta-cholestane-3alpha,7alpha,26-triol <-> H+ + NADH + 3alpha,7alpha-dihydroxy-5beta-cholestan-26-al  (cytosol)
   Genes: HMPREF1043_RS07640 or HMPREF1043_RS06680 or HMPREF1043_RS01085